One subsystem of 242231.10 (emmamglass/PATHGENN), a genome-scale metabolic model of Neisseria gonorrhoeae FA 1090: 20 reactions and 26 genes.
The model file names no subsystems; reactions are grouped by the subsystem or pathway that their identifiers have in BiGG, VMH, KEGG or MetaCyc, so a group may be only a fragment of its pathway.
Gene identifiers with a prefix, such as apo:Arcpr_1465, appear to be sequence matches in KEGG and can belong to other species.

1. L-O-Phosphoserine phosphohydrolase, EC 3.1.3.3
   phosphoserine + H2O => L-Serine + Phosphate  (cytosol)
   Genes: apo:Arcpr_1465 or ngo:NGO1468

2. Tryptophan Synthase, EC 4.2.1.20
   L-Serine + Indoleglycerol phosphate <=> H2O + L-Tryptophan + Glyceraldehyde3-phosphate  (cytosol)
   Genes: ngo:NGO0274 or ngo:NGO0248

3. Cdp-Diacylglycerol:L-Serine 3-Phosphatidyltransferase, EC 2.7.8.8
   L-Serine + CDP-diacylglycerol <=> CMP + H+ + ps_BS  (cytosol)
   Genes: nme:NMB1318

4. L-Serine Ammonia-Lyase, EC 4.2.1.13, 4.3.1.17, 4.3.1.19
   L-Serine => NH3 + Pyruvate  (cytosol)
   Genes: ngk:NGK_2503 or ngo:NGO0444

5. 5,10-Methylenetetrahydrofolate:glycine hydroxymethyltransferase, EC 2.1.2.1
   L-Serine + Tetrahydrofolate <=> H2O + Glycine + 5-10-Methylenetetrahydrofolate  (cytosol)
   Genes: ngo:NGO0866

6. Glycine-Cleavage Complex (Lipoylprotein), Mitochondrial, EC 1.4.4.2
   Glycine + H+ + Lipoylprotein <=> CO2 + S-Aminomethyldihydrolipoylprotein  (cytosol)
   Genes: ngo:NGO1325

7. S-Aminomethyldihydrolipoylprotein:(6S)-Tetrahydrofolate Aminomethyltransferase (Ammonia-Forming), EC 2.1.2.10
   S-Aminomethyldihydrolipoylprotein + Tetrahydrofolate <=> NH3 + 5-10-Methylenetetrahydrofolate + Dihydrolipolprotein  (cytosol)
   Genes: ngo:NGO1406 or age:AA314_08926

8. dihydrolipoylprotein:NAD+ oxidoreductase, EC 1.8.1.4
   Dihydrolipolprotein + NAD <=> Lipoylprotein + NADH + H+  (cytosol)
   Genes: nmq:NMBM04240196_1205 or ngk:NGK_0874 or ngo:NGO0562

9. D-Glycerate Dehydrogenase, EC 1.1.1.26, 1.1.1.29, 1.1.1.81
   Glycerate + NAD <=> Hydroxypyruvate + NADH + H+  (cytosol)
   Genes: ngk:NGK_2190

10. 3Php Transaminase, EC 2.6.1.52
   2-Oxoglutarate + phosphoserine <=> 3-Phosphonooxypyruvate + L-Glutamate  (cytosol)
   Genes: ngk:NGK_1500

11. R09800, EC 3.5.4.44
   Ectoine + H2O <=> (2S)-2-acetamido-4-aminobutanoate  (cytosol)
   Genes: rtr:RTCIAT899_PB01870

12. N2-acetyl-L-2,4-diaminobutanoate amidohydrolase, EC 3.5.1.-, 3.5.1.125
   H2O + (2S)-2-acetamido-4-aminobutanoate <=> L-2,4-Diaminobutyrate + Acetate  (cytosol)
   Genes: daa:AKL17_0185

13. Homoserine Dehydrogenase, EC 1.1.1.3
   NAD + L-Homoserine <=> NADH + H+ + L-Aspartate4-semialdehyde  (cytosol)
   Genes: ngo:NGO0779

14. Aspartate-Semialdehyde Dehydrogenase, EC 1.2.1.11
   4-Phospho-L-aspartate + NADPH + H+ <=> L-Aspartate4-semialdehyde + NADP + Phosphate  (cytosol)
   Genes: ngo:NGO1997 or kci:CKCE_0405

15. Homoserine Dehydrogenase, EC 1.1.1.3
   NADP + L-Homoserine <=> NADPH + H+ + L-Aspartate4-semialdehyde  (cytosol)
   Genes: ngo:NGO0779

16. Aspartate Kinase, EC 2.7.2.4
   ATP + L-Aspartate <=> ADP + 4-Phospho-L-aspartate  (cytosol)
   Genes: ngo:NGO0956

17. Aminoacetone:Oxygen Oxidoreductase(Deaminating), EC 1.4.3.21, 1.4.3.4
   Aminoacetone + H2O + O2 => NH3 + H2O2 + 2-Oxopropanal  (cytosol)
   Genes: bgz:XH91_30775

18. ATP:L-homoserine O-phosphotransferase, EC 2.7.1.39
   ATP + L-Homoserine => ADP + H+ + O-Phospho-L-homoserine  (cytosol)
   Genes: this:HZT40_22850 or ngo:NGO2075

19. O-Phospho-L-homoserine phospho-lyase (adding water), EC 4.2.3.1, 4.2.99.2
   O-Phospho-L-homoserine + H2O => L-Threonine + Phosphate  (cytosol)
   Genes: ngk:NGK_1217

20. L-serine dehydratase, EC 4.3.1.19
   L-Threonine => NH3 + 2-Oxobutyrate  (cytosol)
   Genes: ngo:NGO0444

Genes: ngo:NGO1997, kci:CKCE_0405, ngk:NGK_1217, apo:Arcpr_1465, ngo:NGO1468, ngo:NGO0274, ngo:NGO0248, ngk:NGK_2190, ngk:NGK_1500, nmq:NMBM04240196_1205, ngk:NGK_0874, ngo:NGO0562, rtr:RTCIAT899_PB01870, ngo:NGO1406, age:AA314_08926, ngo:NGO0779, ngo:NGO0956, bgz:XH91_30775, this:HZT40_22850, ngo:NGO2075, nme:NMB1318, daa:AKL17_0185, ngk:NGK_2503, ngo:NGO0444, ngo:NGO0866, ngo:NGO1325

Subsystem: Glycine, serine and threonine metabolism